KB18 (AGStecher/OMM12-Resource): L-ornithine biosynthesis I
Organism: Acutalibacter muris
5 reactions and 4 genes.

reaction | equation | compartment | EC | gene rule | PMID
Acetyl-CoA:L-glutamate N-acetyltransferase | L-Glutamate + Acetyl-CoA => H+ + CoA + N-Acetyl-L-glutamate | cytosol | 2.3.1.1 | QQR29983_1 | -
ATP:N-acetyl-L-glutamate 5-phosphotransferase | ATP + N-Acetyl-L-glutamate <=> ADP + n-acetylglutamyl-phosphate | cytosol | 2.7.2.8 | QQR29985_1 | -
N-acetyl-L-glutamate-5-semialdehyde:NADP+ 5-oxidoreductase (phosphrylating) | Phosphate + NADP + 2-Acetamido-5-oxopentanoate <=> H+ + NADPH + n-acetylglutamyl-phosphate | cytosol | 1.2.1.38 | QQR29982_1 | -
N2-Acetyl-L-ornithine amidohydrolase | H2O + N-Acetylornithine <=> Acetate + Ornithine | cytosol | 3.5.1.16 | QQR28782_1 | -
N-acetyl-L-citrulline amidohydrolase | H2O + N-Acetyl-L-citrulline <=> Acetate + Citrulline | cytosol | 3.5.1.16 | QQR28782_1 | -

Genes: QQR29983_1, QQR28782_1, QQR29985_1, QQR29982_1